P2_D9 (Mvgnu/glyclact): Valine, leucine and isoleucine degradation
Organism: an organism or community that the file does not name
10 reactions and 8 genes.
The model file names no subsystems; reactions are grouped by the subsystem or pathway that their identifiers have in BiGG, VMH, KEGG or MetaCyc, so a group may be only a fragment of its pathway.

reaction | equation | compartment | EC | gene rule | PMID
2 Methylprop 2 enoyl CoA  2 Methylbut 2 enoyl CoA | Trans-2-Methylbut-2-enoyl-CoA + H2O -> (S)-3-Hydroxy-2-methylbutyryl-CoA | cytosol | 4.2.1.17 | - | -
3 hydroxyacyl CoA dehydrogenase  2 Methylacetoacetyl CoA | (S)-3-Hydroxy-2-methylbutyryl-CoA + NAD+ <-> 2-Methyl-3-acetoacetyl-CoA + H+ + NADH | cytosol | 1.1.1.178, 1.1.1.35 | EIOIGFPH_02876 or EIOIGFPH_02928 or EIOIGFPH_03072 | -
2-Methylacetyl-CoA thiolase | 2-Methyl-3-acetoacetyl-CoA + CoA -> Acetyl-CoA + Propanoyl-CoA | cytosol | 2.3.1.16, 2.3.1.9 | - | -
MCTC_1 | 3-Methylbut-2-enoyl-CoA + ATP + Bicarbonate -> 3-Methylglutaconyl-CoA + ADP + Phosphate + H+ | cytosol | - | EIOIGFPH_00545 | -
Methylglutaconyl-CoA hydratase | 3-Methylglutaconyl-CoA + H2O <-> Hydroxymethylglutaryl CoA | cytosol | 4.2.1.18 | - | -
2-oxoisovalerate dehydrogenase (acylating; 4-methyl-2-oxopentaoate) | 4-Methyl-2-oxopentanoate + CoA + NAD+ <-> CO2 + Isovaleryl-CoA + NADH | cytosol | 1.2.1.25 | EIOIGFPH_00358 and EIOIGFPH_00359 and EIOIGFPH_00360 and EIOIGFPH_00361 | -
2-oxoisovalerate dehydrogenase (acylating; 3-methyl-2-oxobutanoate) | 3-Methyl-2-oxobutanoate + CoA + NAD+ -> CO2 + Isobutyryl-CoA + NADH | cytosol | 1.2.1.25 | EIOIGFPH_00358 and EIOIGFPH_00359 and EIOIGFPH_00360 and EIOIGFPH_00361 | -
R02661 | FAD + Isobutyryl-CoA <-> 2-Methylprop-2-enoyl-CoA + FADH2 | cytosol | - | - | -
3-hydroxyacyl-CoA dehydratase (3-hydroxyisobutyryl-CoA) (mitochondria) | 2-Methylprop-2-enoyl-CoA + H2O -> (S)-3-Hydroxyisobutyryl-CoA | cytosol | 4.2.1.17 | - | -
2-oxoisovalerate dehydrogenase (acylating; 3-methyl-2-oxopentanoate) | (S)-3-Methyl-2-oxopentanoate + CoA + NAD+ -> 2-Methylbutanoyl-CoA + CO2 + NADH | cytosol | 1.2.1.25 | EIOIGFPH_00358 and EIOIGFPH_00359 and EIOIGFPH_00360 and EIOIGFPH_00361 | -

Genes: EIOIGFPH_02876, EIOIGFPH_02928, EIOIGFPH_03072, EIOIGFPH_00545, EIOIGFPH_00358, EIOIGFPH_00359, EIOIGFPH_00360, EIOIGFPH_00361